AGORA2 Fusobacterium nucleatum subsp nucleatum ATCC 25586: Nucleotide interconversion
Organism: Fusobacterium nucleatum subsp nucleatum ATCC 25586
41 reactions and 19 genes.

reaction | equation | compartment | EC | gene rule | PMID
Adenylate Kinase | AMP + ATP <=> 2 ADP | cytosol | 2.7.4.3 | 190304.8.1863_17.peg | -
adenylate kinase (dTTP) | AMP + dTTP <=> ADP + dTDP | cytosol | - | 190304.8.1863_17.peg | -
Adentylate Kinase (GTP) | AMP + GTP <=> ADP + GDP | cytosol | 2.7.4.10, 2.7.4.4 | 190304.8.1863_17.peg | -
adenylate kinase (CTP) | AMP + CTP <=> ADP + CDP | cytosol | - | 190304.8.1863_17.peg | -
Cytidylate Kinase (CMP) | ATP + CMP <=> ADP + CDP | cytosol | 2.7.4.14, 2.7.4.25 | g.191.peg.2016 | -
Ribonucleoside-Diphosphate Reductase (CDP) | CDP + Reduced thioredoxin => dCDP + Water + Oxidized thioredoxin | cytosol | 1.17.4.1 | ((g.191.peg.1200)) or ((g.191.peg.1927)) | -
adenylate kinase (dCTP) | AMP + dCTP <=> ADP + dCDP | cytosol | - | 190304.8.1863_17.peg | -
Cytidylate Kinase (dCMP) | ATP + dCMP <=> ADP + dCDP | cytosol | 2.7.4.13, 2.7.4.14, 2.7.4.25 | g.191.peg.2016 | -
Adenosine Kinase | Adenosine + ATP => ADP + AMP + proton | cytosol | 2.7.1.20, 2.7.1.74 | g.191.peg.1889 | -
ADPribose Diphosphatase | ADPribose + Water => AMP + 2 proton + alpha-D-Ribose 5-phosphate | cytosol | 3.6.1.13 | g.191.peg.678 | -
Adenylosuccinate Synthase | L-aspartate + GTP + IMP => N6-(1,2-Dicarboxyethyl)-AMP + GDP + 2 proton + hydrogenphosphate | cytosol | 6.3.4.4 | 190304.8.97.peg | -
3, 5-Bisphosphate Nucleotidase | Water + adenosine 3,5-bismonophosphate(4-) => AMP + hydrogenphosphate | cytosol | 3.1.3.7, 3.1.3.97 | - | -
Deoxyguanylate Kinase (dGMP:ATP) | ATP + dGMP <=> ADP + dGDP | cytosol | 2.7.4.12, 2.7.4.13, 2.7.4.8 | ((g.191.peg.1585)) or ((g.191.peg.1585)) | -
adenylate kinase (dGTP) | AMP + dGTP <=> ADP + dGDP | cytosol | - | 190304.8.1863_17.peg | -
Deoxyuridine Phosphorylase | Deoxyuridine + hydrogenphosphate <=> 2-Deoxy-D-ribose 1-phosphate + uracil | cytosol | 2.4.2.1, 2.4.2.2, 2.4.2.3, 2.4.2.4 | g.191.peg.325 | -
IMP Dehydrogenase | Water + IMP + Nicotinamide adenine dinucleotide => proton + Nicotinamide adenine dinucleotide - reduced + Xanthosine 5-phosphate | cytosol | 1.1.1.205 | 190304.8.2003_19.peg | -
GMP Synthase | ATP + L-glutamine + Water + Xanthosine 5-phosphate => AMP + L-glutamate + GMP + 2 proton + Diphosphate | cytosol | 6.3.5.2 | 190304.8.1794_17.peg | -
Guanylate Kinase (GMP:ATP) | ATP + GMP <=> ADP + GDP | cytosol | 2.7.4.8 | ((g.191.peg.1585)) or ((g.191.peg.1585)) | -
guanylate kinase (GMPdATP) | dATP + GMP <=> dADP + GDP | cytosol | 2.7.4.8 | g.191.peg.1585 | -
adenylate kinase (dATP) | AMP + dATP <=> ADP + dADP | cytosol | - | 190304.8.1863_17.peg | -
ATP:AMP Phosphotransferase Ec:2.7.4.11 | ATP + dAMP(2-) <=> ADP + dADP | cytosol | 2.7.4.11 | g.191.peg.186 | -
Purine-Nucleoside Phosphorylase (Adenosine) | Adenosine + hydrogenphosphate <=> Adenine + alpha-D-Ribose 1-phosphate | cytosol | 2.4.2.1 | g.191.peg.325 | -
Purine-Nucleoside Phosphorylase (Xanthosine) | hydrogenphosphate + xanthosine <=> alpha-D-Ribose 1-phosphate + Xanthine | cytosol | 2.4.2.-, 2.4.2.1 | g.191.peg.325 | -
Ribonucleoside-Diphosphate Reductase (ADP) | ADP + Reduced thioredoxin => dADP + Water + Oxidized thioredoxin | cytosol | 1.17.4.1 | ((g.191.peg.1200)) or ((g.191.peg.1927)) | -
Ribonucleoside-Diphosphate Reductase (GDP) | GDP + Reduced thioredoxin => dGDP + Water + Oxidized thioredoxin | cytosol | 1.17.4.1 | ((g.191.peg.1200)) or ((g.191.peg.1927)) | -
Ribonucleoside-Diphosphate Reductase (UDP) | Reduced thioredoxin + UDP => dUDP + Water + Oxidized thioredoxin | cytosol | 1.17.4.1 | ((g.191.peg.1200)) or ((g.191.peg.1927)) | -
adenylate kinase (dUTP) | AMP + dUTP <=> ADP + dUDP | cytosol | - | 190304.8.1863_17.peg | -
ATP:dUMP Phosphotransferase | ATP + dUMP <=> ADP + dUDP | cytosol | 3.2.1.18 | g.191.peg.1585 | -
ribonucleoside-triphosphate reductase (ATP) | ATP + Reduced thioredoxin => dATP + Water + Oxidized thioredoxin | cytosol | 1.17.4.2 | g.191.peg.1505 | -
ribonucleoside-triphosphate reductase (GTP) | GTP + Reduced thioredoxin => dGTP + Water + Oxidized thioredoxin | cytosol | 1.17.4.2 | g.191.peg.1505 | -
Nucleoside triphosphate tripolyhydrolase | dGTP + Water => Deoxyguanosine + triphosphate(5-) | cytosol | 3.1.5.1 | g.191.peg.1631 | -
adenylate kinase (Inorganic triphosphate) | AMP + triphosphate(5-) <=> ADP + Diphosphate | cytosol | 2.7.4.3 | g.191.peg.186 | -
ribonucleoside-triphosphate reductase (CTP) | CTP + Reduced thioredoxin => dCTP + Water + Oxidized thioredoxin | cytosol | 1.17.4.2 | g.191.peg.1505 | -
ribonucleoside-triphosphate reductase (UTP) | Reduced thioredoxin + UTP => dUTP + Water + Oxidized thioredoxin | cytosol | 1.17.4.2 | g.191.peg.1505 | -
Sulfate Adenylyltransferase | ATP + proton + sulfate => 5-adenylyl sulfate(2-) + Diphosphate | cytosol | 2.7.7.4 | 190304.8.244_11.peg or 190304.8.245_11.peg or 190304.8.246_4.peg | -
Thymidylate Synthase | dUMP + 5,10-Methylenetetrahydrofolate => 7,8-Dihydrofolate + dTMP | cytosol | 2.1.1.45 | 190304.8.821_20.peg | -
DTMP Kinase | ATP + dTMP => ADP + dTDP | cytosol | 2.7.4.12, 2.7.4.13, 2.7.4.9 | g.191.peg.691 | -
UMP Kinase | ATP + UMP <=> ADP + UDP | cytosol | 2.7.4.14, 2.7.4.22, 2.7.4.4 | ((g.191.peg.186)) or ((g.191.peg.1585)) | -
Uridine triphosphate:AMP phosphotransferase | AMP + UTP <=> ADP + UDP | cytosol | 2.7.4.10 | 190304.8.1863_17.peg | -
ITPcytidine 5-phosphotransferase | Cytidine + ITP(3-) => CMP + proton + IDP(3-) | cytosol | 2.7.4.14 | g.191.peg.2016 | -
Nucleoside-Diphosphate Kinase (ATP:IDP) | ATP + IDP(3-) <=> ADP + ITP(3-) | cytosol | 2.7.4.6 | - | -